One subsystem of EMBL GEMs Subdoligranulum variabile DSM 15176, a genome-scale metabolic model of Subdoligranulum variabile DSM 15176: 7 reactions and 9 genes.
The model file names no subsystems; reactions are grouped by the subsystem or pathway that their identifiers have in BiGG, VMH, KEGG or MetaCyc, so a group may be only a fragment of its pathway.

reaction | equation | compartment | EC | gene rule | PMID
Glycerate kinase | ATP + (R)-Glycerate → D-Glycerate 2-phosphate + ADP + H+ | cytosol | 2.7.1.31 | WP_007045549.1 | -
Phosphoglycerate dehydrogenase | 3-Phospho-D-glycerate + Nicotinamide adenine dinucleotide → 3-Phosphohydroxypyruvate + H+ + Nicotinamide adenine dinucleotide - reduced | cytosol | 1.1.1.95 | WP_007045525.1 or WP_007045972.1 | -
Phosphoserine transaminase | 3-Phosphohydroxypyruvate + L-Glutamate → 2-Oxoglutarate + O-Phospho-L-serine | cytosol | 2.6.1.52 | WP_007045973.1 | -
Phosphoserine phosphatase (L-serine) | H2O + O-Phospho-L-serine → Phosphate + L-Serine | cytosol | 3.1.3.3 | WP_007045966.1 | -
Glycine hydroxymethyltransferase, reversible | L-Serine + 5,6,7,8-Tetrahydrofolate ⇌ Glycine + H2O + 5,10-Methylenetetrahydrofolate | cytosol | 2.1.2.1 | WP_007045560.1 | -
Glycine C-acetyltransferase | Acetyl-CoA + Glycine ⇌ L-2-Amino-3-oxobutanoate + Coenzyme A | cytosol | 2.3.1.37 | - | -
L-serine deaminase | L-Serine → Ammonium + Pyruvate | cytosol | 4.3.1.19 | WP_007045715.1 or (WP_007048610.1 and WP_007048611.1) | -

Genes: WP_007045560.1, WP_007045549.1, WP_007045525.1, WP_007045972.1, WP_007045973.1, WP_007045966.1, WP_007045715.1, WP_007048610.1, WP_007048611.1

Subsystem: Glycine and Serine Metabolism